Folate biosynthesis in an organism or community that the file does not name
Subsystem of Cellulomonas_SEED_model (itsamit/GCM), a genome-scale metabolic model of an organism or community that the file does not name. It holds 13 reactions and 10 genes.
The model file names no subsystems; reactions are grouped by the subsystem or pathway that their identifiers have in BiGG, VMH, KEGG or MetaCyc, so a group may be only a fragment of its pathway.

reaction | equation | compartment | EC | gene rule | PMID
chorismate:L-glutamine aminotransferase | L-Glutamine + Chorismate <-> L-Glutamate + ADC | cytosol_0 | 2.6.1.85 | fig|6666666.1000126.peg.2806 or fig|6666666.1000126.peg.2806 or fig|6666666.1000126.peg.1093 | -
7,8-dihydropteroate:L-glutamate ligase (ADP-forming) | ATP + L-Glutamate + Dihydropteroate -> ADP + Phosphate + H+ + Dihydrofolate | cytosol_0 | 6.3.2.12, 6.3.2.17 | fig|6666666.1000126.peg.544 and fig|6666666.1000126.peg.544 | -
Tetrahydrofolate:L-glutamate gamma-ligase (ADP-forming) | ATP + L-Glutamate + Tetrahydrofolate -> ADP + Phosphate + H+ + THF-L-glutamate | cytosol_0 | 6.3.2.17 | fig|6666666.1000126.peg.544 and fig|6666666.1000126.peg.544 | -
4-amino-4-deoxychorismate pyruvate-lyase | ADC -> Pyruvate + H+ + ABEE | cytosol_0 | 4.1.3.38 | fig|6666666.1000126.peg.1092 | -
2 amino 4 hydroxy 6 hydroxymethyl 7 8 dihydropteridine diphosphate 4 aminobenzoate 2 amino 4 hydroxydihydropteridine 6 methenyltransferase | ABEE + 2-Amino-4-hydroxy-6-hydroxymethyl-7-8-dihydropteridinediphosphate -> PPi + H+ + Dihydropteroate | cytosol_0 | 2.5.1.15 | fig|6666666.1000126.peg.3283 or fig|6666666.1000126.peg.309 | -
2 amino 4 hydroxy 6 hydroxymethyl 7 8 dihydropteridine 4 aminobenzoate 2 amino 4 hydroxydihydropteridine 6 methenyltransferase | ABEE + 6-hydroxymethyl <-> H2O + Dihydropteroate | cytosol_0 | 2.5.1.15 | fig|6666666.1000126.peg.3283 or fig|6666666.1000126.peg.309 | -
GTP 8 9 hydrolase | H2O + GTP -> Formamidopyrimidine nucleoside | cytosol_0 | 3.5.4.16 | fig|6666666.1000126.peg.3278 | -
formamidopyrimidine nucleoside triphosphate amidohydrolase | H2O + Formamidopyrimidine nucleoside <-> Formate + H+ + 2,5-Diaminopyrimidine nucleoside | cytosol_0 | 3.5.4.16 | fig|6666666.1000126.peg.3278 | -
2 5 Diaminopyrimidine nucleoside triphosphate mutase | 2,5-Diaminopyrimidine nucleoside <-> 2,5-Diamino-6-(5'-triphosphoryl-3',4'-trihydroxy-2'-oxopentyl)- amino-4-oxopyrimidine | cytosol_0 | 3.5.4.16 | fig|6666666.1000126.peg.3278 | -
2 Amino 4 hydroxy 6 erythro 1 2 3 trihydroxypropyl dihydropteridine triphosphate hydrolase | 2,5-Diamino-6-(5'-triphosphoryl-3',4'-trihydroxy-2'-oxopentyl)- amino-4-oxopyrimidine -> H2O + 7,8-Dihydroneopterin | cytosol_0 | 3.5.4.16 | fig|6666666.1000126.peg.3278 | -
2 Amino 4 hydroxy 6 erythro 1 2 3 trihydroxypropyl dihydropteridine triphosphate phosphohydrolase alkaline optimum | 3 H2O + 7,8-Dihydroneopterin -> 3 Phosphate + 3 H+ + Dihydroneopterin | cytosol_0 | 3.1.3.1 | fig|6666666.1000126.peg.3003 or fig|6666666.1000126.peg.2424 | -
2 amino 4 hydroxy 6 D erythro 1 2 3 trihydroxypropyl 7 8 dihydropteridine glycolaldehyde lyase | Dihydroneopterin <-> Glycolaldehyde + 6-hydroxymethyl | cytosol_0 | 4.1.2.25 | fig|6666666.1000126.peg.3284 | -
ATP 2 amino 4 hydroxy 6 hydroxymethyl 7 8 dihydropteridine 6 pyrophosphotransferase | ATP + 6-hydroxymethyl <-> AMP + H+ + 2-Amino-4-hydroxy-6-hydroxymethyl-7-8-dihydropteridinediphosphate | cytosol_0 | 2.7.6.3 | fig|6666666.1000126.peg.3284 | -

Genes: fig|6666666.1000126.peg.3283, fig|6666666.1000126.peg.309, fig|6666666.1000126.peg.3284, fig|6666666.1000126.peg.3278, fig|6666666.1000126.peg.3003, fig|6666666.1000126.peg.2424, fig|6666666.1000126.peg.1092, fig|6666666.1000126.peg.2806, fig|6666666.1000126.peg.1093, fig|6666666.1000126.peg.544